L-lysine degradation V in Phycisphaera mikurensis
Subsystem of Phycisphaera-mikurensis (paromita98/RECONSTRUCTION-OF-GENOME-SCALE-METABOLIC-MODEL), a genome-scale metabolic model of Phycisphaera mikurensis. It holds 4 reactions and 1 gene.

1. L-2-Aminoadipate-6-semialdehyde:NAD(P)+ 6-oxidoreductase (rxn02224_c0), EC 1.2.1.31
   PPi + alpha-Aminoadipoyl-C6-AMP => ATP + L-2-Aminoadipate  (cytosol)
   Genes: NC_017080_1_1054003_1055451

2. L-2-Aminoadipate:2-oxoglutarate aminotransferase (rxn01423_c0), EC 2.6.1.39
   2-Oxoglutarate + L-2-Aminoadipate <=> L-Glutamate + 2-Oxoadipate  (cytosol)

3. L-2-Aminoadipate-6-semialdehyde:NAD+ 6-oxidoreductase (rxn02226_c0), EC 1.2.1.31
   H2O + NAD + 2-Aminoadipate 6-semialdehyde <=> 2 H+ + NADH + L-2-Aminoadipate  (cytosol)
   Genes: NC_017080_1_1054003_1055451

4. L-2-Aminoadipate-6-semialdehyde:NADP+ 6-oxidoreductase (rxn02227_c0), EC 1.2.1.31
   H2O + NADP + 2-Aminoadipate 6-semialdehyde <=> 2 H+ + NADPH + L-2-Aminoadipate  (cytosol)
   Genes: NC_017080_1_1054003_1055451